A KEGG organism pathway
Organism: Azotobacter vinelandii DJ (Prokaryotes > Bacteria > other Gammaproteobacteria > Azotobacter) (part 1 of 3)
The steps and any description are KEGG's general ones. This genome's genes are matched to them by orthology.

Reaction sequence 1
1) Pyruvate <=> (S)-2-Acetolactate. (S)-2-Acetolactate + CO2 <=> 2 Pyruvate (R00226, EC 2.2.1.6). Catalysed by acetolactate synthase I/II/III large subunit: ilvI (Avin_42520); acetolactate synthase I/III small subunit: ilvH (Avin_42510).
2) (S)-2-Acetolactate <=> 3-Hydroxy-3-methyl-2-oxobutanoic acid (R05071, EC 1.1.1.86). Catalysed by ketol-acid reductoisomerase: ilvC (Avin_42500).
3) 3-Hydroxy-3-methyl-2-oxobutanoic acid <=> (R)-2,3-Dihydroxy-3-methylbutanoate. (R)-2,3-Dihydroxy-3-methylbutanoate + NADP+ <=> 3-Hydroxy-3-methyl-2-oxobutanoic acid + NADPH + H+ (R04440, EC 1.1.1.86). Catalysed by ketol-acid reductoisomerase: ilvC.
  Alternative to steps 2-3: (S)-2-Acetolactate => (R)-2,3-Dihydroxy-3-methylbutanoate. (R)-2,3-Dihydroxy-3-methylbutanoate + NADP+ <=> (S)-2-Acetolactate + NADPH + H+ (R04439, EC 1.1.1.86). Catalysed by ketol-acid reductoisomerase: ilvC.
4) (R)-2,3-Dihydroxy-3-methylbutanoate <=> 3-Methyl-2-oxobutanoic acid. (R)-2,3-Dihydroxy-3-methylbutanoate <=> 3-Methyl-2-oxobutanoic acid + H2O (R04441, EC 4.2.1.9). Catalysed by dihydroxy-acid dehydratase: ilvD (Avin_03310).
5) 3-Methyl-2-oxobutanoic acid <=> L-Valine. L-Valine + 2-Oxoglutarate <=> 3-Methyl-2-oxobutanoic acid + L-Glutamate (R01214, EC 2.6.1.42). Catalysed by branched-chain amino acid aminotransferase: ilvE (Avin_44880).
6) New starting compound: 2-Oxobutanoate <=> (S)-2-Aceto-2-hydroxybutanoate. Pyruvate + 2-Oxobutanoate <=> (S)-2-Aceto-2-hydroxybutanoate + CO2 (R08648, EC 2.2.1.6). Catalysed by acetolactate synthase I/II/III large subunit: ilvI; acetolactate synthase I/III small subunit: ilvH.
7) (S)-2-Aceto-2-hydroxybutanoate <=> (R)-3-Hydroxy-3-methyl-2-oxopentanoate (R05069, EC 1.1.1.86). Catalysed by ketol-acid reductoisomerase: ilvC.
8) (R)-3-Hydroxy-3-methyl-2-oxopentanoate <=> (R)-2,3-Dihydroxy-3-methylpentanoate. (R)-2,3-Dihydroxy-3-methylpentanoate + NADP+ <=> (R)-3-Hydroxy-3-methyl-2-oxopentanoate + NADPH + H+ (R05068, EC 1.1.1.86). Catalysed by ketol-acid reductoisomerase: ilvC.
9) (R)-2,3-Dihydroxy-3-methylpentanoate <=> (S)-3-Methyl-2-oxopentanoic acid. (R)-2,3-Dihydroxy-3-methylpentanoate <=> (S)-3-Methyl-2-oxopentanoic acid + H2O (R05070, EC 4.2.1.9). Catalysed by dihydroxy-acid dehydratase: ilvD.
10) (S)-3-Methyl-2-oxopentanoic acid <=> L-Isoleucine. L-Isoleucine + 2-Oxoglutarate <=> (S)-3-Methyl-2-oxopentanoic acid + L-Glutamate (R02199, EC 2.6.1.42). Catalysed by branched-chain amino acid aminotransferase: ilvE.

Reaction sequence 2
1) L-Glutamate <=> L-Glutamyl-tRNA(Glu). tRNA(Glu) + L-Glutamate + ATP <=> L-Glutamyl-tRNA(Glu) + Diphosphate + AMP (R05578, EC 6.1.1.17). Catalysed by glutamyl-tRNA synthetase: gltX (Avin_20110).
2) L-Glutamyl-tRNA(Glu) <=> (S)-4-Amino-5-oxopentanoate. L-Glutamyl-tRNA(Glu) + NADPH + H+ <=> (S)-4-Amino-5-oxopentanoate + tRNA(Glu) + NADP+ (R04109, EC 1.2.1.70). Catalysed by glutamyl-tRNA reductase: hemA (Avin_41480).
3) (S)-4-Amino-5-oxopentanoate <=> 5-Aminolevulinate. 5-Aminolevulinate <=> (S)-4-Amino-5-oxopentanoate (R02272, EC 5.4.3.8). Catalysed by glutamate-1-semialdehyde 2,1-aminomutase: hemL (Avin_09260).
4) 5-Aminolevulinate <=> Porphobilinogen. 2 5-Aminolevulinate <=> Porphobilinogen + 2 H2O (R00036, EC 4.2.1.24). Catalysed by porphobilinogen synthase: hemB (Avin_47450).
5) Porphobilinogen <=> Hydroxymethylbilane. 4 Porphobilinogen + H2O <=> Hydroxymethylbilane + 4 Ammonia (R00084, EC 2.5.1.61). Catalysed by hydroxymethylbilane synthase: hemC (Avin_47600).
6) Hydroxymethylbilane <=> Uroporphyrinogen III. Hydroxymethylbilane <=> Uroporphyrinogen III + H2O (R03165, EC 4.2.1.75). Catalysed by uroporphyrinogen-III synthase: hemD (Avin_47590).
7) Uroporphyrinogen III <=> Coproporphyrinogen III. Uroporphyrinogen III <=> Coproporphyrinogen III + 4 CO2 (R03197, EC 4.1.1.37). Catalysed by uroporphyrinogen decarboxylase: hemE (Avin_45190).
8) Coproporphyrinogen III <=> Protoporphyrinogen IX. Coproporphyrinogen III + Oxygen <=> Protoporphyrinogen IX + 2 CO2 + 2 H2O (R03220, EC 1.3.3.3). Catalysed by coproporphyrinogen III oxidase: Avin_00220. Alternatively: Coproporphyrinogen III + 2 S-Adenosyl-L-methionine <=> Protoporphyrinogen IX + 2 CO2 + 2 L-Methionine + 2 5'-Deoxyadenosine (R06895, EC 1.3.98.3). Catalysed by oxygen-independent coproporphyrinogen III oxidase: hemN (Avin_19920).
9) Protoporphyrinogen IX => Protoporphyrin. Protoporphyrinogen IX + 3 Acceptor <=> Protoporphyrin + 3 Reduced acceptor (R12605, EC 1.3.99.-). Catalysed by protoporphyrinogen IX oxidase: Avin_11150, Avin_46050.
10) Protoporphyrin <=> Heme. Protoporphyrin + Fe2+ <=> Heme + 2 H+ (R00310, EC 4.98.1.1). Catalysed by protoporphyrin/coproporphyrin ferrochelatase: hemH (Avin_41370).

Reaction sequence 3
1) GTP <=> 2,5-Diamino-6-(5-phospho-D-ribosylamino)pyrimidin-4(3H)-one. GTP + 4 H2O <=> Formate + 2,5-Diamino-6-(5-phospho-D-ribosylamino)pyrimidin-4(3H)-one + 2 Orthophosphate (R00425, EC 3.5.4.25). Catalysed by GTP cyclohydrolase II: Avin_06800; 3,4-dihydroxy 2-butanone 4-phosphate synthase / GTP cyclohydrolase II: ribB (Avin_06740), ribAB (Avin_43690).
2) 2,5-Diamino-6-(5-phospho-D-ribosylamino)pyrimidin-4(3H)-one <=> 5-Amino-6-(5'-phosphoribosylamino)uracil. 2,5-Diamino-6-(5-phospho-D-ribosylamino)pyrimidin-4(3H)-one + H2O <=> 5-Amino-6-(5'-phosphoribosylamino)uracil + Ammonia (R03459, EC 3.5.4.26). Catalysed by diaminohydroxyphosphoribosylaminopyrimidine deaminase / 5-amino-6-(5-phosphoribosylamino)uracil reductase: ribD (Avin_06710).
3) 5-Amino-6-(5'-phosphoribosylamino)uracil <=> 5-Amino-6-(5'-phospho-D-ribitylamino)uracil. 5-Amino-6-(5'-phospho-D-ribitylamino)uracil + NADP+ <=> 5-Amino-6-(5'-phosphoribosylamino)uracil + NADPH + H+ (R03458, EC 1.1.1.193). Catalysed by diaminohydroxyphosphoribosylaminopyrimidine deaminase / 5-amino-6-(5-phosphoribosylamino)uracil reductase: ribD.
4) 5-Amino-6-(5'-phospho-D-ribitylamino)uracil <=> 5-Amino-6-(1-D-ribitylamino)uracil. 5-Amino-6-(5'-phospho-D-ribitylamino)uracil + H2O <=> 5-Amino-6-(1-D-ribitylamino)uracil + Orthophosphate (R07280, EC 3.1.3.104). Catalysed by FMN hydrolase / 5-amino-6-(5-phospho-D-ribitylamino)uracil phosphatase: Avin_47740.
5) New starting compound: D-Ribulose 5-phosphate <=> L-3,4-Dihydroxybutan-2-one 4-phosphate. D-Ribulose 5-phosphate <=> L-3,4-Dihydroxybutan-2-one 4-phosphate + Formate (R07281, EC 4.1.99.12). Catalysed by 3,4-dihydroxy 2-butanone 4-phosphate synthase / GTP cyclohydrolase II: ribB, ribAB.
6) 5-Amino-6-(1-D-ribitylamino)uracil + L-3,4-Dihydroxybutan-2-one 4-phosphate <=> 6,7-Dimethyl-8-(D-ribityl)lumazine. 5-Amino-6-(1-D-ribitylamino)uracil + L-3,4-Dihydroxybutan-2-one 4-phosphate <=> 6,7-Dimethyl-8-(D-ribityl)lumazine + 2 H2O + Orthophosphate (R04457, EC 2.5.1.78). Catalysed by 6,7-dimethyl-8-ribityllumazine synthase: ribH (Avin_06750).
7) 6,7-Dimethyl-8-(D-ribityl)lumazine <=> Riboflavin. 2 6,7-Dimethyl-8-(D-ribityl)lumazine <=> Riboflavin + 5-Amino-6-(1-D-ribitylamino)uracil (R00066, EC 2.5.1.9). Catalysed by riboflavin synthase: ribE (Avin_06730).
8) Riboflavin <=> FMN. ATP + Riboflavin <=> ADP + FMN (R00549, EC 2.7.1.26). Catalysed by riboflavin kinase / FMN adenylyltransferase: ribF (Avin_11770).
9) FMN <=> FAD. ATP + FMN <=> Diphosphate + FAD (R00161, EC 2.7.7.2). Catalysed by riboflavin kinase / FMN adenylyltransferase: ribF.

Reaction sequence 4 (genes listed for only part of it)
1) 5-Phospho-alpha-D-ribose 1-diphosphate <=> 1-(5-Phospho-D-ribosyl)-ATP. 1-(5-Phospho-D-ribosyl)-ATP + Diphosphate <=> ATP + 5-Phospho-alpha-D-ribose 1-diphosphate (R01071, EC 2.4.2.17). Catalysed by ATP phosphoribosyltransferase: hisG (Avin_12920); ATP phosphoribosyltransferase regulatory subunit: hisZ (Avin_07590).
2) 1-(5-Phospho-D-ribosyl)-ATP <=> Phosphoribosyl-AMP. 1-(5-Phospho-D-ribosyl)-ATP + H2O <=> Phosphoribosyl-AMP + Diphosphate (R04035, EC 3.6.1.31). Catalysed by phosphoribosyl-ATP pyrophosphohydrolase: hisE (Avin_45450).
3) Phosphoribosyl-AMP <=> 5-(5-Phospho-D-ribosylaminoformimino)-1-(5-phosphoribosyl)-imidazole-4-carboxamide. Phosphoribosyl-AMP + H2O <=> 5-(5-Phospho-D-ribosylaminoformimino)-1-(5-phosphoribosyl)-imidazole-4-carboxamide (R04037, EC 3.5.4.19). Catalysed by phosphoribosyl-AMP cyclohydrolase: hisI (Avin_45440).
4) 5-(5-Phospho-D-ribosylaminoformimino)-1-(5-phosphoribosyl)-imidazole-4-carboxamide <=> N-(5'-Phospho-D-1'-ribulosylformimino)-5-amino-1-(5''-phospho-D-ribosyl)-4-imidazolecarboxamide (R04640, EC 5.3.1.16). Catalysed by phosphoribosylformimino-5-aminoimidazole carboxamide ribotide isomerase: hisA (Avin_04620).
5) N-(5'-Phospho-D-1'-ribulosylformimino)-5-amino-1-(5''-phospho-D-ribosyl)-4-imidazolecarboxamide <=> D-erythro-1-(Imidazol-4-yl)glycerol 3-phosphate. N-(5'-Phospho-D-1'-ribulosylformimino)-5-amino-1-(5''-phospho-D-ribosyl)-4-imidazolecarboxamide + L-Glutamine <=> D-erythro-1-(Imidazol-4-yl)glycerol 3-phosphate + 1-(5'-Phosphoribosyl)-5-amino-4-imidazolecarboxamide + L-Glutamate (R04558, EC 4.3.2.10). Catalysed by imidazole glycerol-phosphate synthase subunit HisF: hisF (Avin_04630); imidazole glycerol-phosphate synthase subunit HisH: hisH (Avin_04600).
6) D-erythro-1-(Imidazol-4-yl)glycerol 3-phosphate <=> 3-(Imidazol-4-yl)-2-oxopropyl phosphate. D-erythro-1-(Imidazol-4-yl)glycerol 3-phosphate <=> 3-(Imidazol-4-yl)-2-oxopropyl phosphate + H2O (R03457, EC 4.2.1.19). Catalysed by imidazoleglycerol-phosphate dehydratase: hisB (Avin_04590).
7) 3-(Imidazol-4-yl)-2-oxopropyl phosphate <=> L-Histidinol phosphate. L-Histidinol phosphate + 2-Oxoglutarate <=> 3-(Imidazol-4-yl)-2-oxopropyl phosphate + L-Glutamate (R03243, EC 2.6.1.9). Catalysed by histidinol-phosphate aminotransferase: hisC (Avin_12940), hisC2 (Avin_15840).
8) L-Histidinol phosphate <=> L-Histidinol. Reaction R03013. No gene is listed for this step.
9) L-Histidinol <=> L-Histidinal. L-Histidinol + NAD+ <=> L-Histidinal + NADH + H+ (R03012, EC 1.1.1.23). Catalysed by histidinol dehydrogenase: hisD (Avin_12930).
10) L-Histidinal <=> L-Histidine. L-Histidinal + H2O + NAD+ <=> L-Histidine + NADH + H+ (R01163, EC 1.1.1.23). Catalysed by histidinol dehydrogenase: hisD.

Reaction sequence 5
1) Chorismate <=> 4-Hydroxybenzoate. 4-Hydroxybenzoate + Pyruvate <=> Chorismate (R01302, EC 4.1.3.40). Catalysed by chorismate lyase: ubiC (Avin_48500).
2) 4-Hydroxybenzoate + all-trans-Polyprenyl diphosphate <=> 4-Hydroxy-3-polyprenylbenzoate. all-trans-Polyprenyl diphosphate + 4-Hydroxybenzoate <=> 4-Hydroxy-3-polyprenylbenzoate + Diphosphate (R05000, EC 2.5.1.39). Catalysed by 4-hydroxybenzoate polyprenyltransferase: ubiA (Avin_48510).
3) 4-Hydroxy-3-polyprenylbenzoate <=> 2-Polyprenylphenol. 2-Polyprenylphenol + CO2 <=> 4-Hydroxy-3-polyprenylbenzoate (R04985, EC 4.1.1.98). Catalysed by 4-hydroxy-3-polyprenylbenzoate decarboxylase: ubiD (Avin_47400); flavin prenyltransferase: ubiX (Avin_08040).
4) 2-Polyprenylphenol <=> 2-Polyprenyl-6-hydroxyphenol. 2-Polyprenylphenol + NADPH + H+ + Oxygen <=> 2-Polyprenyl-6-hydroxyphenol + NADP+ + H2O (R08768, EC 1.14.13.240). Catalysed by 2-polyprenylphenol 6-hydroxylase: ubiF (Avin_47310).
5) 2-Polyprenyl-6-hydroxyphenol <=> 2-Polyprenyl-6-methoxyphenol. 2-Polyprenyl-6-hydroxyphenol + S-Adenosyl-L-methionine <=> 2-Polyprenyl-6-methoxyphenol + S-Adenosyl-L-homocysteine (R08769, EC 2.1.1.222). Catalysed by 2-polyprenyl-6-hydroxyphenyl methylase / 3-demethylubiquinone-9 3-methyltransferase: ubiG (Avin_15760).
6) 2-Polyprenyl-6-methoxyphenol <=> 2-Methoxy-6-all-trans-polyprenyl-1,4-benzoquinol. 2-Polyprenyl-6-methoxyphenol + Oxygen <=> 2-Methoxy-6-all-trans-polyprenyl-1,4-benzoquinol + H2O (R12658, EC 1.14.13.-). Catalysed by 2-octaprenyl-6-methoxyphenol hydroxylase: ubiH (Avin_47320).
7) 2-Methoxy-6-all-trans-polyprenyl-1,4-benzoquinol <=> 5-Methoxy-2-methyl-3-(all-trans-polyprenyl)benzene-1,4-diol. S-Adenosyl-L-methionine + 2-Methoxy-6-all-trans-polyprenyl-1,4-benzoquinol <=> S-Adenosyl-L-homocysteine + 5-Methoxy-2-methyl-3-(all-trans-polyprenyl)benzene-1,4-diol (R09737, EC 2.1.1.201). Catalysed by demethylmenaquinone methyltransferase / 2-methoxy-6-polyprenyl-1,4-benzoquinol methylase: ubiE (Avin_45410).
8) 5-Methoxy-2-methyl-3-(all-trans-polyprenyl)benzene-1,4-diol <=> 3-Demethylubiquinol. 5-Methoxy-2-methyl-3-(all-trans-polyprenyl)benzene-1,4-diol + Reduced acceptor + Oxygen <=> 3-Demethylubiquinol + Acceptor + H2O (R12067, EC 1.14.99.60). Catalysed by 3-demethoxyubiquinol 3-hydroxylase: coq7 (Avin_46070).
9) 3-Demethylubiquinol <=> Ubiquinol. S-Adenosyl-L-methionine + 3-Demethylubiquinol <=> S-Adenosyl-L-homocysteine + Ubiquinol (R12657, EC 2.1.1.64). Catalysed by 2-polyprenyl-6-hydroxyphenyl methylase / 3-demethylubiquinone-9 3-methyltransferase: ubiG.

Reaction sequence 6
1) D-Glyceraldehyde 3-phosphate + Pyruvate <=> 1-Deoxy-D-xylulose 5-phosphate. Pyruvate + D-Glyceraldehyde 3-phosphate <=> 1-Deoxy-D-xylulose 5-phosphate + CO2 (R05636, EC 2.2.1.7). Catalysed by 1-deoxy-D-xylulose-5-phosphate synthase: dxs-1 (Avin_07870), dxs-2 (Avin_20590).
2) 1-Deoxy-D-xylulose 5-phosphate <=> 2-C-Methyl-D-erythritol 4-phosphate. 2-C-Methyl-D-erythritol 4-phosphate + NADP+ <=> 1-Deoxy-D-xylulose 5-phosphate + NADPH + H+ (R05688, EC 1.1.1.267). Catalysed by 1-deoxy-D-xylulose-5-phosphate reductoisomerase: dxr (Avin_38930).
3) 2-C-Methyl-D-erythritol 4-phosphate <=> 4-(Cytidine 5'-diphospho)-2-C-methyl-D-erythritol. 2-C-Methyl-D-erythritol 4-phosphate + CTP <=> 4-(Cytidine 5'-diphospho)-2-C-methyl-D-erythritol + Diphosphate (R05633, EC 2.7.7.60). Catalysed by 2-C-methyl-D-erythritol 4-phosphate cytidylyltransferase: ispD (Avin_38770).
4) 4-(Cytidine 5'-diphospho)-2-C-methyl-D-erythritol <=> 2-Phospho-4-(cytidine 5'-diphospho)-2-C-methyl-D-erythritol. 4-(Cytidine 5'-diphospho)-2-C-methyl-D-erythritol + ATP <=> 2-Phospho-4-(cytidine 5'-diphospho)-2-C-methyl-D-erythritol + ADP (R05634, EC 2.7.1.148). Catalysed by 4-diphosphocytidyl-2-C-methyl-D-erythritol kinase: ispE (Avin_41510).
5) 2-Phospho-4-(cytidine 5'-diphospho)-2-C-methyl-D-erythritol <=> 2-C-Methyl-D-erythritol 2,4-cyclodiphosphate. 2-Phospho-4-(cytidine 5'-diphospho)-2-C-methyl-D-erythritol <=> 2-C-Methyl-D-erythritol 2,4-cyclodiphosphate + CMP (R05637, EC 4.6.1.12). Catalysed by 2-C-methyl-D-erythritol 2,4-cyclodiphosphate synthase: Avin_38730.
6) 2-C-Methyl-D-erythritol 2,4-cyclodiphosphate <=> 1-Hydroxy-2-methyl-2-butenyl 4-diphosphate. 2-C-Methyl-D-erythritol 2,4-cyclodiphosphate + 2 Reduced ferredoxin <=> 1-Hydroxy-2-methyl-2-butenyl 4-diphosphate + H2O + 2 Oxidized ferredoxin (R08689, EC 1.17.7.1). Catalysed by (E)-4-hydroxy-3-methylbut-2-enyl-diphosphate synthase: ispG (Avin_40290). Alternatively: 1-Hydroxy-2-methyl-2-butenyl 4-diphosphate + H2O + Oxidized flavodoxin <=> 2-C-Methyl-D-erythritol 2,4-cyclodiphosphate + Reduced flavodoxin (R10859, EC 1.17.7.3). Catalysed by (E)-4-hydroxy-3-methylbut-2-enyl-diphosphate synthase: ispG.
7) 1-Hydroxy-2-methyl-2-butenyl 4-diphosphate <=> Isopentenyl diphosphate. 1-Hydroxy-2-methyl-2-butenyl 4-diphosphate + 2 Reduced ferredoxin + 2 H+ <=> Isopentenyl diphosphate + 2 Oxidized ferredoxin + H2O (R05884, EC 1.17.7.4). Catalysed by 4-hydroxy-3-methylbut-2-en-1-yl diphosphate reductase: ispH (Avin_11810).
8) Isopentenyl diphosphate <=> Dimethylallyl diphosphate (R01123, EC 5.3.3.2). Catalysed by isopentenyl-diphosphate Delta-isomerase: idi (Avin_20640).

Reaction sequence 7
1) L-Glutamyl-tRNA(Glu) <=> (S)-4-Amino-5-oxopentanoate. Reaction R04109 (hemA), as in step 2 of reaction sequence 2.
2) (S)-4-Amino-5-oxopentanoate <=> 5-Aminolevulinate. Reaction R02272 (hemL), as in step 3 of reaction sequence 2.
3) 5-Aminolevulinate <=> Porphobilinogen. Reaction R00036 (hemB), as in step 4 of reaction sequence 2.
4) Porphobilinogen <=> Hydroxymethylbilane. Reaction R00084 (hemC), as in step 5 of reaction sequence 2.
5) Hydroxymethylbilane <=> Uroporphyrinogen III. Reaction R03165 (hemD), as in step 6 of reaction sequence 2.
6) Uroporphyrinogen III <=> Precorrin 2. 2 S-Adenosyl-L-methionine + Uroporphyrinogen III <=> 2 S-Adenosyl-L-homocysteine + Precorrin 2 (R03194, EC 2.1.1.107). Catalysed by uroporphyrin-III C-methyltransferase / precorrin-2 dehydrogenase / sirohydrochlorin ferrochelatase: cobA (Avin_28170); uroporphyrin-III C-methyltransferase: nasH (Avin_23340); uroporphyrin-III C-methyltransferase: Avin_47580.
7) Precorrin 2 <=> Sirohydrochlorin. Precorrin 2 + NAD+ <=> Sirohydrochlorin + NADH + H+ (R03947, EC 1.3.1.76). Catalysed by uroporphyrin-III C-methyltransferase / precorrin-2 dehydrogenase / sirohydrochlorin ferrochelatase: cobA.
8) Sirohydrochlorin <=> Siroheme. Siroheme + 2 H+ <=> Fe2+ + Sirohydrochlorin (R02864, EC 4.99.1.4). Catalysed by uroporphyrin-III C-methyltransferase / precorrin-2 dehydrogenase / sirohydrochlorin ferrochelatase: cobA.

Reaction sequence 8
1) Chorismate <=> Anthranilate. Chorismate + Ammonia <=> Anthranilate + Pyruvate + H2O (R00985, EC 4.1.3.27). Catalysed by anthranilate synthase component I: trpE (Avin_46640); anthranilate synthase component II: trpGD (Avin_46130). Alternatively: Chorismate + L-Glutamine <=> Anthranilate + Pyruvate + L-Glutamate (R00986, EC 4.1.3.27). Catalysed by anthranilate synthase component I: trpE; anthranilate synthase component II: trpGD.
2) Anthranilate <=> N-(5-Phospho-D-ribosyl)anthranilate. N-(5-Phospho-D-ribosyl)anthranilate + Diphosphate <=> Anthranilate + 5-Phospho-alpha-D-ribose 1-diphosphate (R01073, EC 2.4.2.18). Catalysed by anthranilate phosphoribosyltransferase: trpD (Avin_46120).
3) N-(5-Phospho-D-ribosyl)anthranilate <=> 1-(2-Carboxyphenylamino)-1-deoxy-D-ribulose 5-phosphate (R03509, EC 5.3.1.24). Catalysed by phosphoribosylanthranilate isomerase: trpF (Avin_34210).
4) 1-(2-Carboxyphenylamino)-1-deoxy-D-ribulose 5-phosphate <=> Indoleglycerol phosphate. 1-(2-Carboxyphenylamino)-1-deoxy-D-ribulose 5-phosphate <=> Indoleglycerol phosphate + CO2 + H2O (R03508, EC 4.1.1.48). Catalysed by indole-3-glycerol phosphate synthase: trpC (Avin_46110).
5) Indoleglycerol phosphate <=> L-Tryptophan. L-Serine + Indoleglycerol phosphate <=> L-Tryptophan + D-Glyceraldehyde 3-phosphate + H2O (R02722, EC 4.2.1.20). Catalysed by tryptophan synthase alpha chain: trpA (Avin_02130); tryptophan synthase beta chain: trpB (Avin_02120).

Reaction sequence 9
1) L-Aspartate <=> 4-Phospho-L-aspartate. ATP + L-Aspartate <=> ADP + 4-Phospho-L-aspartate (R00480, EC 2.7.2.4). Catalysed by aspartate kinase: lysC (Avin_34450).
2) 4-Phospho-L-aspartate <=> L-Aspartate 4-semialdehyde. L-Aspartate 4-semialdehyde + Orthophosphate + NADP+ <=> 4-Phospho-L-aspartate + NADPH + H+ (R02291, EC 1.2.1.11). Catalysed by aspartate-semialdehyde dehydrogenase: asd (Avin_34250).
3) L-Aspartate 4-semialdehyde <=> L-Homoserine. L-Homoserine + NAD+ <=> L-Aspartate 4-semialdehyde + NADH + H+ (R01773, EC 1.1.1.3). Catalysed by homoserine dehydrogenase: hom (Avin_39490). Alternatively: L-Homoserine + NADP+ <=> L-Aspartate 4-semialdehyde + NADPH + H+ (R01775, EC 1.1.1.3). Catalysed by homoserine dehydrogenase: hom.
4) L-Homoserine <=> O-Phospho-L-homoserine. ATP + L-Homoserine <=> ADP + O-Phospho-L-homoserine (R01771, EC 2.7.1.39). Catalysed by homoserine kinase type II: thrB (Avin_00650).
5) O-Phospho-L-homoserine <=> L-Threonine. O-Phospho-L-homoserine + H2O <=> L-Threonine + Orthophosphate (R01466, EC 4.2.3.1). Catalysed by threonine synthase: thrC (Avin_39480).

Reaction sequence 10
1) L-Valine <=> 3-Methyl-2-oxobutanoic acid. Reaction R01214 (ilvE), as in step 5 of reaction sequence 1.
2) 3-Methyl-2-oxobutanoic acid <=> 2-Dehydropantoate. 5,10-Methylenetetrahydrofolate + 3-Methyl-2-oxobutanoic acid + H2O <=> Tetrahydrofolate + 2-Dehydropantoate (R01226, EC 2.1.2.11). Catalysed by 3-methyl-2-oxobutanoate hydroxymethyltransferase: panB (Avin_42710), Avin_46440.
3) 2-Dehydropantoate <=> (R)-Pantoate. (R)-Pantoate + NADP+ <=> 2-Dehydropantoate + NADPH + H+ (R02472, EC 1.1.1.169). Catalysed by 2-dehydropantoate 2-reductase: apbA (Avin_13400), Avin_45590.
4) New starting compound: L-Aspartate <=> beta-Alanine. L-Aspartate <=> beta-Alanine + CO2 (R00489, EC 4.1.1.11). Catalysed by aspartate 1-decarboxylase: panD (Avin_42730).
5) (R)-Pantoate + beta-Alanine <=> Pantothenate. ATP + (R)-Pantoate + beta-Alanine <=> AMP + Diphosphate + Pantothenate (R02473, EC 6.3.2.1). Catalysed by pantoate--beta-alanine ligase: panC (Avin_42720).

Reaction sequence 11
1) 3-Methyl-2-oxobutanoic acid + Acetyl-CoA <=> alpha-Isopropylmalate. alpha-Isopropylmalate + CoA <=> Acetyl-CoA + 3-Methyl-2-oxobutanoic acid + H2O (R01213, EC 2.3.3.13). Catalysed by 2-isopropylmalate synthase: Avin_40120, leuA (Avin_42440).
2) alpha-Isopropylmalate <=> (2R,3S)-3-Isopropylmalate. alpha-Isopropylmalate <=> 2-Isopropylmaleate + H2O (R03968, EC 4.2.1.33). Catalysed by 3-isopropylmalate/(R)-2-methylmalate dehydratase large subunit: leuC2 (Avin_09810), leuC (Avin_34280); 3-isopropylmalate/(R)-2-methylmalate dehydratase small subunit: leuD2 (Avin_09800), leuD (Avin_34270). Then: (2R,3S)-3-Isopropylmalate <=> 2-Isopropylmaleate + H2O (R04001, EC 4.2.1.33). Catalysed by 3-isopropylmalate/(R)-2-methylmalate dehydratase large subunit: leuC2, leuC; 3-isopropylmalate/(R)-2-methylmalate dehydratase small subunit: leuD2, leuD.
3) (2R,3S)-3-Isopropylmalate => 4-Methyl-2-oxopentanoate. (2R,3S)-3-Isopropylmalate + NAD+ <=> (2S)-2-Isopropyl-3-oxosuccinate + NADH + H+ (R04426, EC 1.1.1.85). Catalysed by 3-isopropylmalate dehydrogenase: leuB (Avin_34260). Then: 4-Methyl-2-oxopentanoate + CO2 <=> (2S)-2-Isopropyl-3-oxosuccinate (R01652). Non-enzymatic.

Reaction sequence 12
1) D-Glucose 1-phosphate <=> dTDP-glucose. dTTP + D-Glucose 1-phosphate <=> Diphosphate + dTDP-glucose (R02328, EC 2.7.7.24). Catalysed by glucose-1-phosphate thymidylyltransferase: rfbA (Avin_15940).
2) dTDP-glucose <=> dTDP-4-oxo-6-deoxy-D-glucose. dTDP-glucose <=> dTDP-4-oxo-6-deoxy-D-glucose + H2O (R06513, EC 4.2.1.46). Catalysed by dTDP-glucose 4,6-dehydratase: rfbB (Avin_15920).
3) dTDP-4-oxo-6-deoxy-D-glucose <=> dTDP-4-dehydro-beta-L-rhamnose (R06514, EC 5.1.3.13). Catalysed by dTDP-4-dehydrorhamnose 3,5-epimerase: rfbC (Avin_15950), rfbC (Avin_27760).
4) dTDP-4-dehydro-beta-L-rhamnose <=> dTDP-L-rhamnose. dTDP-L-rhamnose + NADP+ <=> dTDP-4-dehydro-beta-L-rhamnose + NADPH + H+ (R02777, EC 1.1.1.133). Catalysed by dTDP-4-dehydrorhamnose reductase: Avin_06570, rfbD (Avin_15930).

Reaction sequence 13
1) Chorismate <=> Prephenate (R01715, EC 5.4.99.5). Catalysed by chorismate mutase / prephenate dehydratase: pheA (Avin_15830).
2) Prephenate <=> Phenylpyruvate. Prephenate <=> Phenylpyruvate + H2O + CO2 (R01373, EC 4.2.1.51). Catalysed by chorismate mutase / prephenate dehydratase: pheA.
3) Phenylpyruvate <=> L-Phenylalanine. L-Phenylalanine + 2-Oxoglutarate <=> Phenylpyruvate + L-Glutamate (R00694, EC 2.6.1.1, 2.6.1.57, 2.6.1.9). Catalysed by aspartate aminotransferase: Avin_21440; histidinol-phosphate aminotransferase: hisC, hisC2; aromatic-amino-acid transaminase: tyrB (Avin_20090).

Reaction sequence 14
1) Dimethylallyl diphosphate + Isopentenyl diphosphate <=> Geranyl diphosphate. Dimethylallyl diphosphate + Isopentenyl diphosphate <=> Diphosphate + Geranyl diphosphate (R01658, EC 2.5.1.1). Catalysed by geranylgeranyl diphosphate synthase, type II: ispA-1 (Avin_07880), ispA-2 (Avin_20600).
2) Geranyl diphosphate + Isopentenyl diphosphate <=> trans,trans-Farnesyl diphosphate. Geranyl diphosphate + Isopentenyl diphosphate <=> Diphosphate + trans,trans-Farnesyl diphosphate (R02003, EC 2.5.1.10). Catalysed by geranylgeranyl diphosphate synthase, type II: ispA-1, ispA-2.
3) trans,trans-Farnesyl diphosphate + Isopentenyl diphosphate <=> Geranylgeranyl diphosphate. trans,trans-Farnesyl diphosphate + Isopentenyl diphosphate <=> Diphosphate + Geranylgeranyl diphosphate (R02061, EC 2.5.1.29). Catalysed by geranylgeranyl diphosphate synthase, type II: ispA-1, ispA-2.

Reaction sequence 15
1) Chorismate <=> Prephenate. Reaction R01715 (pheA), as in step 1 of reaction sequence 13.
2) Prephenate <=> L-Arogenate. Oxaloacetate + L-Arogenate <=> L-Aspartate + Prephenate (R01731, EC 2.6.1.57). Catalysed by aromatic-amino-acid transaminase: tyrB.
3) L-Arogenate <=> L-Tyrosine. L-Arogenate + NAD+ <=> L-Tyrosine + CO2 + NADH + H+ (R00732, EC 1.3.1.43). Catalysed by cyclohexadieny/prephenate dehydrogenase / 3-phosphoshikimate 1-carboxyvinyltransferase: aroA (Avin_15850).

Reaction sequence 16
1) L-Serine <=> O-Acetyl-L-serine. L-Serine + Acetyl-CoA <=> O-Acetyl-L-serine + CoA (R00586, EC 2.3.1.30). Catalysed by serine O-acetyltransferase: cysE1nif (Avin_01650), cysE3 (Avin_20980), cysE2 (Avin_40420).
2) O-Acetyl-L-serine + Hydrogen sulfide <=> L-Cysteine. O-Acetyl-L-serine + Hydrogen sulfide <=> L-Cysteine + Acetate (R00897, EC 2.5.1.47). Catalysed by cysteine synthase: cysK (Avin_32850).

Reaction sequence 17 (genes listed for only part of it)
1) L-Aspartate <=> 4-Phospho-L-aspartate. Reaction R00480 (lysC), as in step 1 of reaction sequence 9.
2) 4-Phospho-L-aspartate <=> L-Aspartate 4-semialdehyde. Reaction R02291 (asd), as in step 2 of reaction sequence 9.
3) L-Aspartate 4-semialdehyde <=> (2S,4S)-4-Hydroxy-2,3,4,5-tetrahydrodipicolinate. L-Aspartate 4-semialdehyde + Pyruvate <=> (2S,4S)-4-Hydroxy-2,3,4,5-tetrahydrodipicolinate + H2O (R10147, EC 4.3.3.7). Catalysed by 4-hydroxy-tetrahydrodipicolinate synthase: dapA (Avin_35340).
4) (2S,4S)-4-Hydroxy-2,3,4,5-tetrahydrodipicolinate <=> 2,3,4,5-Tetrahydrodipicolinate. 2,3,4,5-Tetrahydrodipicolinate + NAD+ + H2O <=> (2S,4S)-4-Hydroxy-2,3,4,5-tetrahydrodipicolinate + NADH + H+ (R04198, EC 1.17.1.8). Catalysed by 4-hydroxy-tetrahydrodipicolinate reductase: dapB (Avin_42950). Alternatively: 2,3,4,5-Tetrahydrodipicolinate + NADP+ + H2O <=> (2S,4S)-4-Hydroxy-2,3,4,5-tetrahydrodipicolinate + NADPH + H+ (R04199, EC 1.17.1.8). Catalysed by 4-hydroxy-tetrahydrodipicolinate reductase: dapB.
5) 2,3,4,5-Tetrahydrodipicolinate <=> LL-2,6-Diaminoheptanedioate. Reaction R07613. No gene is listed for this step.
6) LL-2,6-Diaminoheptanedioate <=> meso-2,6-Diaminoheptanedioate (R02735, EC 5.1.1.7). Catalysed by diaminopimelate epimerase: dapF (Avin_47710).
7) meso-2,6-Diaminoheptanedioate <=> L-Lysine. meso-2,6-Diaminoheptanedioate <=> L-Lysine + CO2 (R00451, EC 4.1.1.20). Catalysed by diaminopimelate decarboxylase: Avin_09300, lysA (Avin_47700).

Reaction sequence 18
1) Phosphoenolpyruvate + D-Erythrose 4-phosphate <=> 2-Dehydro-3-deoxy-D-arabino-heptonate 7-phosphate. Phosphoenolpyruvate + D-Erythrose 4-phosphate + H2O <=> 2-Dehydro-3-deoxy-D-arabino-heptonate 7-phosphate + Orthophosphate (R01826, EC 2.5.1.54). Catalysed by 3-deoxy-7-phosphoheptulonate synthase: aroG (Avin_23130), aroF (Avin_33210).
2) 2-Dehydro-3-deoxy-D-arabino-heptonate 7-phosphate <=> 3-Dehydroquinate. 2-Dehydro-3-deoxy-D-arabino-heptonate 7-phosphate <=> 3-Dehydroquinate + Orthophosphate (R03083, EC 4.2.3.4). Catalysed by 3-dehydroquinate synthase: aroB (Avin_45240).

The pathway described above: Biosynthesis of secondary metabolites - Azotobacter vinelandii DJ
KEGG pathway avn01110
Class: Pathway map
